HOT1A3_2OrMore_nogap_model_SEED_model (wosnat/HOT1A3-model): Arachidonic acid metabolism
Organism: an organism or community that the file does not name
4 reactions and 6 genes.
The model file names no subsystems; reactions are grouped by the subsystem or pathway that their identifiers have in BiGG, VMH, KEGG or MetaCyc, so a group may be only a fragment of its pathway.

- Leukotriene C4 + Amino acid ⇌ LTD4 + 5-L-Glutamyl amino acid in the cytosol_0. (5-Glutamyl)-peptide:amino-acid 5-glutamyltransferase (EC 2.3.2.2), encoded by ACZ81_RS01825 or ACZ81_RS11015 or ACZ81_RS02395.
- H2O + LTA4 ⇌ Leukotriene B4 in the cytosol_0. 7E 9E 11Z 14Z 5S 6S 5 6 Epoxyicosa 7 9 11 14 tetraenoate hydrolase (EC 3.3.2.6), encoded by ACZ81_RS04100.
- 2 GSH + 15(S)-HPETE ⇌ H2O + Oxidized glutathione + 15(S)-HETE in the cytosol_0. Glutathione: 15-HPETE oxidoreductase (EC 1.11.1.9), encoded by ACZ81_RS11035 or ACZ81_RS09940.
- 2 GSH + 5(S)-HPETE ⇌ H2O + Oxidized glutathione + 5-HETE in the cytosol_0. Glutathione: 5-HPETE oxidoreductase (EC 1.11.1.9), encoded by ACZ81_RS09940 or ACZ81_RS11035.

Genes: ACZ81_RS01825, ACZ81_RS11015, ACZ81_RS02395, ACZ81_RS04100, ACZ81_RS11035, ACZ81_RS09940